AGORA2 Lachnoclostridium nov ERR171281: genome-scale metabolic model of Lachnoclostridium nov ERR171281 (version 2.01)
AGORA2 reconstructs the metabolism of human-associated microbes: drafts from KBase/ModelSEED refined with the DEMETER pipeline (Heinken et al. 2023, PMID 36658342).

The model has 1411 reactions, 1197 metabolites and 1348 genes. Metabolites by compartment: cytoplasm 1051, extracellular 146.
Reactions are grouped by the subsystem they have in other AGORA2 strains.

Subsystems (reactions, genes):
- Transport, extracellular: 169, 210
- Exchange/demand reaction: 158, 223
- Glycerophospholipid metabolism: 157, 38
- Fatty acid synthesis: 112, 17
- Cell wall biosynthesis: 80, 54
- Nucleotide interconversion: 64, 58
- Valine, leucine, and isoleucine metabolism: 35, 26
- Glycolysis/gluconeogenesis: 30, 57
- Arginine and proline metabolism: 29, 44
- Pyruvate metabolism: 26, 44
- Pentose phosphate pathway: 26, 39
- Methionine and cysteine metabolism: 25, 32
- Vitamin B12 metabolism: 23, 15
- Glycine, serine, alanine, and threonine metabolism: 23, 37
- Pyrimidine synthesis: 23, 36
- Folate metabolism: 22, 23
- Citric acid cycle: 21, 23
- Starch and sucrose metabolism: 20, 13
- Peptide metabolism: 18, 7
- Ubiquinone and other terpenoid-quinone biosynthesis: 18, 6
- Respiration: 18, 33
- NAD metabolism: 16, 18
- Terpenoid backbone biosynthesis: 14, 13
- Histidine metabolism: 12, 13
- Pyrimidine catabolism: 12, 15
- Purine catabolism: 11, 15
- Purine synthesis: 11, 25
- Aminosugar metabolism: 11, 20
- Thiamine metabolism: 11, 20
- Vitamin B2 metabolism: 11, 20
- Pentose and glucuronate interconversions: 10, 11
- CoA synthesis: 10, 16
- Alanine and aspartate metabolism: 10, 16
- Phenylalanine metabolism: 10, 18
- Heme synthesis: 10, 13
- Tryptophan metabolism: 9, 10
- Fatty acid oxidation: 9, 11
- Glutamate metabolism: 9, 14
- Fructose and mannose metabolism: 9, 14
- Lysine metabolism: 8, 11
- Galactose metabolism: 8, 18
- Glyoxylate and dicarboxylate metabolism: 8, 19
- Urea cycle: 7, 11
- Vitamin B6 metabolism: 6, 6
- Unassigned: 6, 8
- Propanoate metabolism: 5, 10
- Cholesterol metabolism: 5, 8
- Squalene and cholesterol synthesis: 5, 7
- Beta-alanine metabolism: 4, 4
- Butanoate metabolism: 4, 5
- Nucleotide salvage pathway: 4, 6
- Sulfur metabolism: 4, 8
- Plant polysaccharide degradation: 4, 3
- Tyrosine metabolism: 4, 7
- Tetrahydrobiopterin metabolism: 3, 3
- Naphthalene degradation: 3, 1
- Inositol phosphate metabolism: 3, 2
- ROS detoxification: 3, 10
- Polycyclic aromatic hydrocarbon degradation: 2, 1
- Aminobenzoate degradation: 2, 3
- Methane metabolism: 2, 4
- Glutathione metabolism: 2, 7
- Biotin metabolism: 2, 7
- Nucleotide sugar metabolism: 2, 3
- Lipopolysaccharide biosynthesis: 2, 2
- tRNA Charging: 2, 3
- Nitrogen metabolism: 2, 1
- Benzoate degradation: 1, 1
- Biosynthesis of siderophore group nonribosomal peptides: 1, 2
- Oxidative phosphorylation: 1, 2
- Lipoate metabolism: 1, 1
- Selenoamino acid metabolism: 1, 1
- Others: 1, 1
- Reactions with no subsystem: 1, 0